De Novo Triacylglycerol Biosynthesis TG(8:0/18:0/i-17:0) (SMP0110178, PW111221)

Organism: Bos taurus
Category: Metabolic

Reactions
1. NADH + Dihydroxyacetone phosphate + Hydrogen Ion => NAD + Glycerol 3-phosphate; catalysed by Glycerol-3-phosphate dehydrogenase [NAD(+)], cytoplasmic (GPD1)
2. Octanoyl-CoA + Glycerol 3-phosphate => Coenzyme A + LPA(8:0/0:0); catalysed by Dihydroxyacetone phosphate acyltransferase (GNPAT)
3. Transport: LPA(8:0/0:0) [Mitochondrial Outer Membrane] => LPA(8:0/0:0) [Endoplasmic Reticulum Membrane]
4. LPA(8:0/0:0) + Stearoyl-CoA => Coenzyme A + PA(8:0/18:0); catalysed by 1-acyl-sn-glycerol-3-phosphate acyltransferase alpha (AGPAT1)
5. Water + PA(8:0/18:0) => DG(8:0/18:0/0:0) + Phosphate; catalysed by Lipin 1 (LPIN1)
6. DG(8:0/18:0/0:0) + Isoheptadecanoyl-CoA => Coenzyme A + TG(8:0/18:0/i-17:0); catalysed by Diacylglycerol O-acyltransferase 1 (DGAT1)

Linked pathways
Glycolysis via Dihydroxyacetone phosphate

Proteins
Glycerol-3-phosphate dehydrogenase [NAD(+)], cytoplasmic (GPD1, Q5EA88); Dihydroxyacetone phosphate acyltransferase (GNPAT, A4IF87); Lipin 1 (LPIN1, E1BPE8); Diacylglycerol O-acyltransferase 1 (DGAT1, Q8MK44); 1-acyl-sn-glycerol-3-phosphate acyltransferase alpha (AGPAT1, Q95JH2)

Metabolites
Coenzyme A; DG(8:0/18:0/0:0); Dihydroxyacetone phosphate; Glycerol 3-phosphate; Hydrogen Ion; Isoheptadecanoyl-CoA; LPA(8:0/0:0); NAD; NADH; Octanoyl-CoA; PA(8:0/18:0); Phosphate; Stearoyl-CoA; TG(8:0/18:0/i-17:0); Water

Summary
A triglyceride (TG, triacylglycerol, TAG, or triacylglyceride) is an ester derived from glycerol and three fatty acids. Triglycerides are the main constituents of body fat in humans and other animals, as well as vegetable fat. They are also present in the blood to enable the bidirectional transference of adipose fat and blood glucose from the liver, and are a major component of human skin oils (Wikipedia). De novo biosynthesis of triglycerides is also known as the phosphatidic acid pathway, and it is mainly associated with the liver and adipose tissue. All membrane-localized enzymes are coloured dark green in the image. First, dihydroxyacetone phosphate (or glycerone phosphate) from glycolysis is used by the cytosolic enzyme glycerol-3-phosphate dehydrogenase [NAD(+)] to synthesize sn-glycerol 3-phosphate. Second, the mitochondrial outer membrane enzyme glycerol-3-phosphate acyltransferase esterifies an acyl-group to the sn-1 position of sn-glycerol 3-phosphate to form 1-acyl-sn-glycerol 3-phosphate (lysophosphatidic acid or LPA). The next three steps are localized to the endoplasmic reticulum membrane. The enzyme 1-acyl-sn-glycerol-3-phosphate acyltransferase converts LPA into phosphatidic acid (1,2-diacyl-sn-glycerol 3-phosphate) by esterifying an acyl-group to the sn-2 position of the glycerol backbone. Next, magnesium-dependent phosphatidate phosphatase catalyzes the conversion of phosphatidic acid into diacylglycerol. Last, the enzyme diacylglycerol O-acyltransferase synthesizes triacylglycerol from diacylglycerol and a fatty acyl-CoA.